One subsystem of Model Exported from COBRA Toolbox (emilpaulitz/PCM), a genome-scale metabolic model of an organism or community that the file does not name: 13 reactions and 6 genes.

1. 3-aminopropanal:NAD+ oxidoreductase, EC 1.2.1.19, 1.2.1.3, 1.2.1.5
   H2O, water + 3-Aminopropanal + NAD+ + 0.844693 prot_Q9S795 → NADH + H+, proton + beta-Alanine  (chloroplast)
   Genes: At1g74920
   Note: Imported from aragem model, gpr from Uniprot

2. 3-ureidopropanoate amidohydrolase, EC 3.5.1.6
   H2O, water + H+, proton + 3-Ureidopropionate + 0.447474 prot_standard → beta-Alanine + CO2, carbon dioxide + Ammonia  (chloroplast)
   Note: Evidence and GPR from Uniprot or BRENDA

3. 5,6-Dihydrouracil:NADP+ oxidoreductase (reversible), EC 1.3.1.2
   NADPH + H+, proton + Uracil + 8.13316 prot_Q9LVI9 → NADP+ + 5,6-Dihydrouracil  (chloroplast)
   Genes: At3g17810

4. 5,6-Dihydrouracil:NADP+ oxidoreductase, EC 1.3.1.2
   NADP+ + 5,6-Dihydrouracil + 32.5326 prot_Q9LVI9 → NADPH + H+, proton + Uracil  (chloroplast)
   Genes: At3g17810

5. (R)-2,3-dihydroxy-3-methylbutanoate:NADP+ oxidoreductase (isomerizing) (reversible), EC 1.1.1.86
   NADPH + H+, proton + 2-Acetolactate + 10.5407 prot_G00900 → NADP+ + (R)-2,3-dihydroxy-3-methylbutanoate  (chloroplast)
   Genes: ATTul_0_3G53340

6. (R)-2,3-dihydroxy-3-methylbutanoate:NADP+ oxidoreductase (isomerizing), EC 1.1.1.86
   NADP+ + (R)-2,3-dihydroxy-3-methylbutanoate + 3.27932 prot_G00900 → NADPH + H+, proton + 2-Acetolactate  (chloroplast)
   Genes: ATTul_0_3G53340

7. (R)-2,3-Dihydroxy-3-methylbutanoate hydro-lyase, EC 4.2.1.9
   (R)-2,3-dihydroxy-3-methylbutanoate + 0.599089 prot_G00894 → H2O, water + 3-Methyl-2-oxobutanoate  (chloroplast)
   Genes: ATTul_0_3G32990

8. 3-aminopropanal:NAD+ oxidoreductase, EC 1.2.1.19, 1.2.1.3, 1.2.1.5
   H2O, water + 3-Aminopropanal + NAD+ + 0.933783 prot_Q8W033 → NADH + H+, proton + beta-Alanine  (chloroplast)
   Genes: At4g34240
   Note: Imported from aragem model, gpr from Uniprot

9. 5,6-dihydrouracil amidohydrolase, EC 3.5.2.2
   H2O, water + 5,6-Dihydrouracil + 0.447474 prot_standard → 3-Ureidopropionate  (chloroplast)
   Note: Evidence and GPR from Uniprot or BRENDA

10. 5,6-dihydrouracil amidohydrolase (reversible), EC 3.5.2.2
   3-Ureidopropionate + 0.447474 prot_standard → H2O, water + 5,6-Dihydrouracil  (chloroplast)
   Note: Evidence and GPR from Uniprot or BRENDA

11. (R)-2,3-Dihydroxy-3-methylbutanoate hydro-lyase (reversible), EC 4.2.1.9
   H2O, water + 3-Methyl-2-oxobutanoate + 0.599089 prot_G00894 → (R)-2,3-dihydroxy-3-methylbutanoate  (chloroplast)
   Genes: ATTul_0_3G32990

12. L-Valine:2-oxoglutarate aminotransferase (reversible), EC 2.6.1.42
   Glutamate + 3-Methyl-2-oxobutanoate + 0.0598707 prot_G00682 → alpha-Ketoglutarate, 2-Oxoglutarate + L-Valine  (chloroplast)
   Genes: ATTul_0_3G44840

13. L-Valine:2-oxoglutarate aminotransferase, EC 2.6.1.42
   alpha-Ketoglutarate, 2-Oxoglutarate + L-Valine + 0.0846951 prot_G00682 → Glutamate + 3-Methyl-2-oxobutanoate  (chloroplast)
   Genes: ATTul_0_3G44840

Subsystem: Pantothenate and CoA biosynthesis